GCA_040096145.1 (dienerlab/2026_strain_course): adipate degradation
Organism: an organism or community that the file does not name
54 reactions and 13 genes.

1. Succinate:CoA ligase (ADP-forming), EC 6.2.1.5
   ATP + CoA + Succinate <-> Phosphate + ADP + Succinyl-CoA  (cytosol)
   Genes: JBBMFH010000005_1_121 and JBBMFH010000005_1_122

2. Succinyl-CoA:acetyl-CoA C-acyltransferase, EC 2.3.1.16, 2.3.1.9
   CoA + 3-Oxoadipyl-CoA -> Acetyl-CoA + Succinyl-CoA  (cytosol)
   Genes: JBBMFH010000001_1_378 or JBBMFH010000024_1_6 or JBBMFH010000034_1_6 or JBBMFH010000047_1_14

3. Propanoyl-CoA:(acceptor) 2,3-oxidoreductase, EC 1.3.8.7
   2 H+ + FAD + Propionyl-CoA -> Acrylyl-CoA + FADH2  (cytosol)

4. 3-Hydroxypropionyl-CoA hydro-lyase, EC 4.2.1.17
   3-Hydroxypropanoyl-CoA <-> H2O + Acrylyl-CoA  (cytosol)
   Genes: JBBMFH010000001_1_377 or JBBMFH010000024_1_5 or JBBMFH010000047_1_10 or JBBMFH010000047_1_11

5. Palmitoyl-CoA:oxygen 2-oxidoreductase, EC 1.3.8.7
   H+ + FAD + Palmitoyl-CoA -> FADH2 + (2E)-Hexadecenoyl-CoA  (cytosol)
   Genes: JBBMFH010000022_1_104

6. (S)-3-Hydroxyhexadecanoyl-CoA hydro-lyase, EC 4.2.1.17
   (S)-3-Hydroxyhexadecanoyl-CoA <-> H2O + (2E)-Hexadecenoyl-CoA  (cytosol)
   Genes: JBBMFH010000001_1_377 or JBBMFH010000024_1_5 or JBBMFH010000047_1_10 or JBBMFH010000047_1_11

7. (S)-3-Hydroxybutanoyl-CoA:NAD+ oxidoreductase, EC 1.1.1.35
   NAD + (S)-3-Hydroxybutyryl-CoA <-> H+ + NADH + Acetoacetyl-CoA  (cytosol)
   Genes: JBBMFH010000001_1_377 or JBBMFH010000024_1_5 or JBBMFH010000047_1_12

8. Itaconate:CoA ligase (ADP-forming), EC 6.2.1.5
   H+ + ATP + CoA + Itaconate <-> Phosphate + ADP + Itaconyl-CoA  (cytosol)
   Genes: JBBMFH010000005_1_121 and JBBMFH010000005_1_122

9. Octanoyl-CoA:oxygen 2-oxidoreductase, EC 1.3.8.7
   H+ + FAD + Octanoyl-CoA <-> FADH2 + (2E)-Octenoyl-CoA  (cytosol)
   Genes: JBBMFH010000022_1_104

10. (S)-Hydroxyoctanoyl-CoA hydro-lyase, EC 4.2.1.17
   (S)-Hydroxyoctanoyl-CoA <-> H2O + (2E)-Octenoyl-CoA  (cytosol)
   Genes: JBBMFH010000001_1_377 or JBBMFH010000024_1_5 or JBBMFH010000047_1_10 or JBBMFH010000047_1_11

11. Lauroyl-CoA:(acceptor) 2,3-oxidoreductase, EC 1.3.8.7
   H+ + FAD + Lauroyl-CoA <-> FADH2 + (2E)-Dodecenoyl-CoA  (cytosol)
   Genes: JBBMFH010000022_1_104

12. (S)-3-Hydroxydodecanoyl-CoA hydro-lyase, EC 4.2.1.17
   (S)-3-Hydroxydodecanoyl-CoA <-> H2O + (2E)-Dodecenoyl-CoA  (cytosol)
   Genes: JBBMFH010000001_1_377 or JBBMFH010000024_1_5 or JBBMFH010000047_1_10 or JBBMFH010000047_1_11

13. Tetradecanoyl-CoA:(acceptor) 2,3-oxidoreductase, EC 1.3.8.7
   H+ + FAD + Myristoyl-CoA <-> FADH2 + (2E)-Tetradecenoyl-CoA  (cytosol)
   Genes: JBBMFH010000022_1_104

14. (S)-3-Hydroxytetradecanoyl-CoA hydro-lyase, EC 4.2.1.17
   (S)-3-Hydroxytetradecanoyl-CoA <-> H2O + (2E)-Tetradecenoyl-CoA  (cytosol)
   Genes: JBBMFH010000001_1_377 or JBBMFH010000024_1_5 or JBBMFH010000047_1_10 or JBBMFH010000047_1_11

15. 3-Methylbutanoyl-CoA:(acceptor) 2,3-oxidoreductase, EC 1.3.8.7
   H+ + FAD + Isovaleryl-CoA -> FADH2 + Dimethylacryloyl-CoA  (cytosol)
   Genes: JBBMFH010000010_1_90

16. 3-Hydroxyisopentyl-CoA hydro-lyase, EC 4.2.1.17
   3-Hydroxyisovaleryl-CoA <-> H2O + H+ + Dimethylacryloyl-CoA  (cytosol)
   Genes: JBBMFH010000001_1_377 or JBBMFH010000024_1_5 or JBBMFH010000047_1_10 or JBBMFH010000047_1_11

17. (2S,3S)-3-Hydroxy-2-methylbutanoyl-CoA hydro-liase, EC 4.2.1.17
   2-methyl-3-hydroxy-butyryl-CoA <-> H2O + Tiglyl-CoA  (cytosol)
   Genes: JBBMFH010000001_1_377 or JBBMFH010000024_1_5 or JBBMFH010000047_1_10 or JBBMFH010000047_1_11

18. Enoyl-CoA-hydratase-1, EC 4.2.1.17
   H2O + H+ + Tiglyl-CoA <-> 3-Hydroxy-2-methyl-butyryl-CoA  (cytosol)
   Genes: JBBMFH010000001_1_377 or JBBMFH010000024_1_5 or JBBMFH010000047_1_10 or JBBMFH010000047_1_11

19. (S)-3-Hydroxyisobutyryl-CoA hydro-lyase, EC 4.2.1.17
   H2O + Methacrylyl-CoA <-> (S)-3-Hydroxyisobutyryl-CoA  (cytosol)
   Genes: JBBMFH010000001_1_377 or JBBMFH010000024_1_5 or JBBMFH010000047_1_10 or JBBMFH010000047_1_11

20. (S)-3-Hydroxyhexadecanoyl-CoA:NAD+ oxidoreductase, EC 1.1.1.35
   NAD + (S)-3-Hydroxyhexadecanoyl-CoA <-> H+ + NADH + 3-Oxopalmitoyl-CoA  (cytosol)
   Genes: JBBMFH010000001_1_377 or JBBMFH010000024_1_5 or JBBMFH010000047_1_12

21. (S)-3-Hydroxydodecanoyl-CoA:NAD+ oxidoreductase, EC 1.1.1.35
   NAD + (S)-3-Hydroxydodecanoyl-CoA <-> H+ + NADH + 3-Oxododecanoyl-CoA  (cytosol)
   Genes: JBBMFH010000001_1_377 or JBBMFH010000024_1_5 or JBBMFH010000047_1_12

22. (S)-Hydroxydecanoyl-CoA:NAD+ oxidoreductase, EC 1.1.1.35
   NAD + (S)-Hydroxydecanoyl-CoA <-> H+ + NADH + 3-Oxodecanoyl-CoA  (cytosol)
   Genes: JBBMFH010000001_1_377 or JBBMFH010000024_1_5 or JBBMFH010000047_1_12

23. (S)-Hydroxydecanoyl-CoA hydro-lyase, EC 4.2.1.17
   (S)-Hydroxydecanoyl-CoA <-> H2O + (2E)-Decenoyl-CoA  (cytosol)
   Genes: JBBMFH010000001_1_377 or JBBMFH010000024_1_5 or JBBMFH010000047_1_10 or JBBMFH010000047_1_11

24. Decanoyl-CoA:(acceptor) 2,3-oxidoreductase, EC 1.3.8.7
   H+ + FAD + Decanoyl-CoA <-> FADH2 + (2E)-Decenoyl-CoA  (cytosol)
   Genes: JBBMFH010000022_1_104

25. (S)-Hydroxyoctanoyl-CoA:NAD+ oxidoreductase, EC 1.1.1.35
   NAD + (S)-Hydroxyoctanoyl-CoA <-> H+ + NADH + 3-Oxooctanoyl-CoA  (cytosol)
   Genes: JBBMFH010000001_1_377 or JBBMFH010000024_1_5 or JBBMFH010000047_1_12

26. (S)-Hydroxyhexanoyl-CoA:NAD+ oxidoreductase, EC 1.1.1.35
   NAD + (S)-Hydroxyhexanoyl-CoA <-> H+ + NADH + 3-Oxohexanoyl-CoA  (cytosol)
   Genes: JBBMFH010000001_1_377 or JBBMFH010000024_1_5 or JBBMFH010000047_1_12

27. (S)-Hydroxyhexanoyl-CoA hydro-lyase, EC 4.2.1.17
   (S)-Hydroxyhexanoyl-CoA <-> H2O + (2E)-Hexenoyl-CoA  (cytosol)
   Genes: JBBMFH010000001_1_377 or JBBMFH010000024_1_5 or JBBMFH010000047_1_10 or JBBMFH010000047_1_11

28. Hexanoyl-CoA:(acceptor) 2,3-oxidoreductase, EC 1.3.8.7
   H+ + FAD + Hexanoyl-CoA <-> FADH2 + (2E)-Hexenoyl-CoA  (cytosol)

29. 3alpha,7alpha,24-trihydroxy-5beta-cholestanoyl-CoA:NAD+ oxidoreductase, EC 1.1.1.35
   NAD + 3alpha,7alpha,24-Trihydroxy-5beta-cholestanoyl-CoA <-> H+ + NADH + 3alpha,7alpha-Dihydroxy-5beta-24-oxocholestanoyl-CoA  (cytosol)
   Genes: JBBMFH010000001_1_377 or JBBMFH010000024_1_5 or JBBMFH010000047_1_12

30. 3alpha,7alpha,12alpha,24-tetrahydroxy-5beta-cholestanoyl-CoA:NAD+ oxidoreductase, EC 1.1.1.35
   NAD + 3alpha,7alpha,12alpha,24-Tetrahydroxy-5beta-cholestanoyl-CoA <-> H+ + NADH + 3alpha,7alpha,12alpha-Trihydroxy-5beta-24-oxocholestanoyl-CoA  (cytosol)
   Genes: JBBMFH010000001_1_377 or JBBMFH010000024_1_5 or JBBMFH010000047_1_12

31. 3alpha,7alpha,12alpha,24-tetrahydroxy-5beta-cholestanoyl-CoA:NAD+ oxidoreductase, EC 1.1.1.35
   NAD + (24R,25R)-3alpha,7alpha,12alpha,24-Tetrahydroxy-5beta-cholestan-26- oyl-CoA <-> H+ + NADH + 3alpha,7alpha,12alpha-Trihydroxy-5beta-24-oxocholestanoyl-CoA  (cytosol)
   Genes: JBBMFH010000001_1_377 or JBBMFH010000024_1_5 or JBBMFH010000047_1_12

32. (3S)-3-Hydroxyacyl-CoA:NAD+ oxidoreductase, EC 1.1.1.35
   NAD + (Hydroxymethylphenyl)succinyl-CoA <-> H+ + NADH + Benzoylsuccinyl-CoA  (cytosol)
   Genes: JBBMFH010000001_1_377 or JBBMFH010000024_1_5 or JBBMFH010000047_1_12

33. cis-2-Methyl-5-isopropylhexa-2,5-dienoyl-CoA hydro-lyase, EC 4.2.1.17
   H2O + cis-2-Methyl-5-isopropylhexa-2,5-dienoyl-CoA <-> 3-Hydroxy-2,6-dimethyl-5-methylene-heptanoyl-CoA  (cytosol)
   Genes: JBBMFH010000001_1_377 or JBBMFH010000024_1_5 or JBBMFH010000047_1_10 or JBBMFH010000047_1_11

34. trans-2-Methyl-5-isopropylhexa-2,5-dienoyl-CoA hydro-lyase, EC 4.2.1.17
   H2O + trans-2-Methyl-5-isopropylhexa-2,5-dienoyl-CoA <-> 3-Hydroxy-2,6-dimethyl-5-methylene-heptanoyl-CoA  (cytosol)
   Genes: JBBMFH010000001_1_377 or JBBMFH010000024_1_5 or JBBMFH010000047_1_10 or JBBMFH010000047_1_11

35. (S)-3-hydroxyacyl-CoA:NAD+ oxidoreductase, EC 1.1.1.35
   H+ + NADH + 3-Oxoadipyl-CoA -> NAD + (3S)-3-Hydroxyadipyl-CoA  (cytosol)
   Genes: JBBMFH010000001_1_377 or JBBMFH010000024_1_5 or JBBMFH010000047_1_12

36. (3S)-3-hydroxyacyl-CoA hydro-lyase, EC 4.2.1.17
   H2O + 5-Carboxy-2-pentenoyl-CoA <-> H+ + (3S)-3-Hydroxyadipyl-CoA  (cytosol)
   Genes: JBBMFH010000001_1_377 or JBBMFH010000024_1_5 or JBBMFH010000047_1_10 or JBBMFH010000047_1_11

37. (3S)-3-Hydroxyacyl-CoA:NAD+ oxidoreductase, EC 1.1.1.35
   NAD + (S)-3-Hydroxyacyl-CoA <-> H+ + NADH + 3-Oxoacyl-CoA  (cytosol)
   Genes: JBBMFH010000001_1_377 or JBBMFH010000024_1_5 or JBBMFH010000047_1_12

38. (3S)-3-Hydroxyacyl-CoA hydro-lyase, EC 4.2.1.17
   (S)-3-Hydroxyacyl-CoA <-> H2O + trans-2-Enoyl-CoA  (cytosol)
   Genes: JBBMFH010000001_1_377 or JBBMFH010000024_1_5 or JBBMFH010000047_1_10 or JBBMFH010000047_1_11

39. (3R)-3-Hydroxyacyl-CoA hydro-lyase, EC 4.2.1.17
   (R)-3-Hydroxyacyl-CoA <-> H2O + cis-2,3-Dehydroacyl-CoA  (cytosol)
   Genes: JBBMFH010000001_1_377 or JBBMFH010000024_1_5 or JBBMFH010000047_1_10 or JBBMFH010000047_1_11

40. Propanoyl-CoA:(acceptor) 2,3-oxidoreductase, EC 1.3.8.7
   2 H+ + Propionyl-CoA + Electron-transferring flavoprotein -> Acrylyl-CoA + Reduced electron-transferring flavoprotein  (cytosol)
   Genes: JBBMFH010000022_1_104

41. (S)-3-Hydroxytetradecanoyl-CoA:NAD+ oxidoreductase, EC 1.1.1.35
   H+ + NADH + 3-Oxotetradecanoyl-CoA -> NAD + (S)-3-Hydroxytetradecanoyl-CoA  (cytosol)
   Genes: JBBMFH010000001_1_377 or JBBMFH010000024_1_5 or JBBMFH010000047_1_12

42. rxn07679, EC 4.2.1.17
   3-Hydroxy-OPC8-CoA <-> H2O + trans-2-Enoyl-OPC8-CoA  (cytosol)
   Genes: JBBMFH010000001_1_377 or JBBMFH010000024_1_5 or JBBMFH010000047_1_10 or JBBMFH010000047_1_11

43. rxn07680, EC 1.1.1.35
   NAD + 3-Hydroxy-OPC8-CoA <-> H+ + NADH + 3-Oxo-OPC8-CoA  (cytosol)
   Genes: JBBMFH010000001_1_377 or JBBMFH010000024_1_5 or JBBMFH010000047_1_12

44. rxn07683, EC 4.2.1.17
   3-Hydroxy-OPC6-CoA <-> H2O + trans-2-Enoyl-OPC6-CoA  (cytosol)
   Genes: JBBMFH010000001_1_377 or JBBMFH010000024_1_5 or JBBMFH010000047_1_10 or JBBMFH010000047_1_11

45. rxn07684, EC 1.1.1.35
   NAD + 3-Hydroxy-OPC6-CoA <-> H+ + NADH + 3-Oxo-OPC6-CoA  (cytosol)
   Genes: JBBMFH010000001_1_377 or JBBMFH010000024_1_5 or JBBMFH010000047_1_12

46. rxn07687, EC 4.2.1.17
   3-Hydroxy-OPC4-CoA <-> H2O + trans-2-Enoyl-OPC4-CoA  (cytosol)
   Genes: JBBMFH010000001_1_377 or JBBMFH010000024_1_5 or JBBMFH010000047_1_10 or JBBMFH010000047_1_11

47. rxn07688, EC 1.1.1.35
   NAD + 3-Hydroxy-OPC4-CoA <-> H+ + NADH + 3-Oxo-OPC4-CoA  (cytosol)
   Genes: JBBMFH010000001_1_377 or JBBMFH010000024_1_5 or JBBMFH010000047_1_12

48. 3-hydroxy-5-methylhex-4-enoyl-CoA hydro-lyase, EC 4.2.1.17
   H2O + (2E)-5-Methylhexa-2,4-dienoyl-CoA <-> 3-Hydroxy-5-methylhex-4-enoyl-CoA  (cytosol)
   Genes: JBBMFH010000001_1_377 or JBBMFH010000024_1_5 or JBBMFH010000047_1_10 or JBBMFH010000047_1_11

49. 3-hydroxy-5-methylhex-4-enoyl-CoA:NAD+ oxidoreductase, EC 1.1.1.35
   NAD + 3-Hydroxy-5-methylhex-4-enoyl-CoA <-> H+ + NADH + 5-Methyl-3-oxo-4-hexenoyl-CoA  (cytosol)
   Genes: JBBMFH010000001_1_377 or JBBMFH010000024_1_5 or JBBMFH010000047_1_12

50. acyl-CoA dehydrogenase (octadecanoyl-CoA), EC 1.3.8.7
   2 H+ + FAD + strcoa -> FADH2 + (2E)-Octadecenoyl-CoA  (cytosol)
   Genes: JBBMFH010000022_1_104

51. 3-hydroxyacyl-CoA dehydratase (3-hydroxyoctadecanoyl-CoA), EC 4.2.1.17
   (S)-3-Hydroxyoctadecanoyl-CoA <-> H2O + (2E)-Octadecenoyl-CoA  (cytosol)
   Genes: JBBMFH010000001_1_377 or JBBMFH010000024_1_5 or JBBMFH010000047_1_10 or JBBMFH010000047_1_11

52. 3-hydroxyacyl-CoA dehydrogenase (3-oxooctadecanoyl-CoA), EC 1.1.1.35
   NAD + (S)-3-Hydroxyoctadecanoyl-CoA -> H+ + NADH + 3-Oxostearoyl-CoA  (cytosol)
   Genes: JBBMFH010000001_1_377 or JBBMFH010000024_1_5 or JBBMFH010000047_1_12

53. Enoyl-CoA hydratase, EC 4.2.1.17
   H2O + H+ + Methacrylyl-CoA <-> 3-Hydroxyisobutyryl-CoA  (cytosol)
   Genes: JBBMFH010000001_1_377 or JBBMFH010000024_1_5 or JBBMFH010000047_1_10 or JBBMFH010000047_1_11

54. 3-Hydroxy-2-methylpropanoate:NAD+ oxidoreductase, EC 1.1.1.35
   NAD + (2R)-3-hydroxy-2-methylpropanoate <-> H+ + NADH + (2S)-2-methyl-3-oxopropanoate  (cytosol)
   Genes: JBBMFH010000001_1_377 or JBBMFH010000024_1_5 or JBBMFH010000047_1_12